One subsystem of iJB785 (SophiaSantos/DesignOptimizationMicrobialCommunities), a genome-scale metabolic model of Synechococcus elongatus PCC 7942 = FACHB-805: 5 reactions and 7 genes.
The model file names no subsystems; reactions are grouped by the subsystem or pathway that their identifiers have in BiGG, VMH, KEGG or MetaCyc, so a group may be only a fragment of its pathway.

1. Acetyl-CoA carboxylase, EC 6.4.1.2
   ATP + Acetyl-CoA + HCO3- -> H+ + Malonyl-CoA + Orthophosphate + ADP  (cytosol)
   Genes: Synpcc7942_1379 and Synpcc7942_1595 and Synpcc7942_1956 and Synpcc7942_2564

2. Malonyl-CoA-ACP transacylase, EC 2.3.1.-, 2.3.1.0, 2.3.1.39
   Malonyl-CoA + Acyl-carrier protein -> CoA + Malonyl-[acyl-carrier protein]  (cytosol)
   Genes: Synpcc7942_1456

3. Beta-ketoacyl-ACP synthase, EC 2.3.1.-, 2.3.1.179, 2.3.1.180
   H+ + Acetyl-[acyl-carrier protein] + Malonyl-[acyl-carrier protein] -> CO2 + Acetoacetyl-[acp] + Acyl-carrier protein  (cytosol)
   Genes: Synpcc7942_0537

4. Acetyl-CoA ACP transacylase, EC 2.3.1.-, 2.3.1.179, 2.3.1.180
   Acetyl-CoA + Acyl-carrier protein -> CoA + Acetyl-[acyl-carrier protein]  (cytosol)
   Genes: Synpcc7942_1455

5. Beta-ketoacyl-ACP synthase (2), EC 2.3.1.180
   H+ + Malonyl-[acyl-carrier protein] + Acetyl-CoA -> CoA + CO2 + Acetoacetyl-[acp]  (cytosol)
   Genes: Synpcc7942_1455

Subsystem: Membrane Lipid Metabolism